NAD Phosphorylation and Dephosphorylation (SMP0357222)

Organism: Dyadobacter beijingensis DSM 21582
Category: Metabolite Pathway / Metabolic
Propagated by homology from SMP0002093

Summary
NAD kinase is required for converting NAD to NADP in various organisms such as groups of archaea, eubacteria and eukaryotes. For example, NAD kinase has shown its important role for the growth in Salmonella enterica and the importance in E.coli. NADP can be converted back to NAD via facilitation of alkaline phosphatase with water (hydroxylation).